Pathway: Fatty acid biosynthesis - Rhodopseudomonas sp. P1
KEGG pathway rhoe00061
Organism: Rhodopseudomonas sp. P1 (Prokaryotes > Bacteria > Alphaproteobacteria > Rhodopseudomonas)
Derived from the reference map by orthology, which does not show that the pathway is active here.
Only part of this genome's gene assignments is listed here.
Class: Metabolism > Lipid metabolism

Fatty acid biosynthesis, elongation (module M00083, complete in this genome)
(1) Acetyl-[acyl-carrier protein] + Malonyl-[acyl-carrier protein] => Acetoacetyl-[acp]. Acetyl-[acyl-carrier protein] + Malonyl-[acyl-carrier protein] <=> Acetoacetyl-[acp] + CO2 + Acyl-carrier protein (R04355, EC 2.3.1.179, 2.3.1.41). Catalysed by 3-oxoacyl-[acyl-carrier-protein] synthase I: fabB (LRC39_02185); 3-oxoacyl-[acyl-carrier-protein] synthase II: LRC39_10230.
(2) Acetoacetyl-[acp] <=> (3R)-3-Hydroxybutanoyl-[acyl-carrier protein]. (3R)-3-Hydroxybutanoyl-[acyl-carrier protein] + NADP+ <=> Acetoacetyl-[acp] + NADPH + H+ (R04533, EC 1.1.1.100). Catalysed by 3-oxoacyl-[acyl-carrier protein] reductase: LRC39_08430.
(3) (3R)-3-Hydroxybutanoyl-[acyl-carrier protein] <=> But-2-enoyl-[acyl-carrier protein]. (3R)-3-Hydroxybutanoyl-[acyl-carrier protein] <=> But-2-enoyl-[acyl-carrier protein] + H2O (R04428, EC 4.2.1.59). Catalysed by 3-hydroxyacyl-[acyl-carrier protein] dehydratase / trans-2-decenoyl-[acyl-carrier protein] isomerase: fabA (LRC39_02180).
(4) But-2-enoyl-[acyl-carrier protein] <=> Butyryl-[acp]. Butyryl-[acp] + NAD+ <=> But-2-enoyl-[acyl-carrier protein] + NADH + H+ (R04429, EC 1.3.1.9). Catalysed by enoyl-[acyl-carrier protein] reductase I: fabI (LRC39_02190), fabI (LRC39_06370), fabI (LRC39_23130). Alternatively: Butyryl-[acp] + NADP+ <=> But-2-enoyl-[acyl-carrier protein] + NADPH + H+ (R04430, EC 1.3.1.10). Catalysed by enoyl-[acyl-carrier protein] reductase I: fabI.
(5) Butyryl-[acp] + Malonyl-[acyl-carrier protein] => 3-Oxohexanoyl-[acp]. Butyryl-[acp] + Malonyl-[acyl-carrier protein] <=> 3-Oxohexanoyl-[acp] + CO2 + Acyl-carrier protein (R04952, EC 2.3.1.179, 2.3.1.41). Catalysed by 3-oxoacyl-[acyl-carrier-protein] synthase I: fabB; 3-oxoacyl-[acyl-carrier-protein] synthase II: LRC39_10230.
(6) 3-Oxohexanoyl-[acp] <=> (3R)-3-Hydroxyhexanoyl-[acyl-carrier protein]. (3R)-3-Hydroxyhexanoyl-[acyl-carrier protein] + NADP+ <=> 3-Oxohexanoyl-[acp] + NADPH + H+ (R04953, EC 1.1.1.100). Catalysed by 3-oxoacyl-[acyl-carrier protein] reductase: LRC39_08430.
(7) (3R)-3-Hydroxyhexanoyl-[acyl-carrier protein] <=> trans-Hex-2-enoyl-[acp]. (3R)-3-Hydroxyhexanoyl-[acyl-carrier protein] <=> trans-Hex-2-enoyl-[acp] + H2O (R04954, EC 4.2.1.59). Catalysed by 3-hydroxyacyl-[acyl-carrier protein] dehydratase / trans-2-decenoyl-[acyl-carrier protein] isomerase: fabA.
(8) trans-Hex-2-enoyl-[acp] <=> Hexanoyl-[acp]. Hexanoyl-[acp] + NAD+ <=> trans-Hex-2-enoyl-[acp] + NADH + H+ (R04955, EC 1.3.1.9). Catalysed by enoyl-[acyl-carrier protein] reductase I: fabI. Alternatively: Hexanoyl-[acp] + NADP+ <=> trans-Hex-2-enoyl-[acp] + NADPH + H+ (R04956, EC 1.3.1.10). Catalysed by enoyl-[acyl-carrier protein] reductase I: fabI.
(9) Hexanoyl-[acp] + Malonyl-[acyl-carrier protein] => 3-Oxooctanoyl-[acp]. Hexanoyl-[acp] + Malonyl-[acyl-carrier protein] <=> 3-Oxooctanoyl-[acp] + CO2 + Acyl-carrier protein (R04957, EC 2.3.1.179, 2.3.1.41). Catalysed by 3-oxoacyl-[acyl-carrier-protein] synthase I: fabB; 3-oxoacyl-[acyl-carrier-protein] synthase II: LRC39_10230.
(10) 3-Oxooctanoyl-[acp] <=> (3R)-3-Hydroxyoctanoyl-[acyl-carrier protein]. (3R)-3-Hydroxyoctanoyl-[acyl-carrier protein] + NADP+ <=> 3-Oxooctanoyl-[acp] + NADPH + H+ (R04536, EC 1.1.1.100). Catalysed by 3-oxoacyl-[acyl-carrier protein] reductase: LRC39_08430.
(11) (3R)-3-Hydroxyoctanoyl-[acyl-carrier protein] <=> trans-Oct-2-enoyl-[acp]. (3R)-3-Hydroxyoctanoyl-[acyl-carrier protein] <=> trans-Oct-2-enoyl-[acp] + H2O (R04537, EC 4.2.1.59). Catalysed by 3-hydroxyacyl-[acyl-carrier protein] dehydratase / trans-2-decenoyl-[acyl-carrier protein] isomerase: fabA.
(12) trans-Oct-2-enoyl-[acp] <=> Octanoyl-[acp]. Octanoyl-[acp] + NAD+ <=> trans-Oct-2-enoyl-[acp] + NADH + H+ (R04958, EC 1.3.1.9). Catalysed by enoyl-[acyl-carrier protein] reductase I: fabI. Alternatively: Octanoyl-[acp] + NADP+ <=> trans-Oct-2-enoyl-[acp] + NADPH + H+ (R04959, EC 1.3.1.10). Catalysed by enoyl-[acyl-carrier protein] reductase I: fabI.
(13) Octanoyl-[acp] + Malonyl-[acyl-carrier protein] => 3-Oxodecanoyl-[acp]. Octanoyl-[acp] + Malonyl-[acyl-carrier protein] <=> 3-Oxodecanoyl-[acp] + CO2 + Acyl-carrier protein (R04960, EC 2.3.1.179, 2.3.1.41). Catalysed by 3-oxoacyl-[acyl-carrier-protein] synthase I: fabB; 3-oxoacyl-[acyl-carrier-protein] synthase II: LRC39_10230.
(14) 3-Oxodecanoyl-[acp] <=> (3R)-3-Hydroxydecanoyl-[acyl-carrier protein]. (3R)-3-Hydroxydecanoyl-[acyl-carrier protein] + NADP+ <=> 3-Oxodecanoyl-[acp] + NADPH (R04534, EC 1.1.1.100). Catalysed by 3-oxoacyl-[acyl-carrier protein] reductase: LRC39_08430.
(15) (3R)-3-Hydroxydecanoyl-[acyl-carrier protein] <=> trans-Dec-2-enoyl-[acp]. (3R)-3-Hydroxydecanoyl-[acyl-carrier protein] <=> trans-Dec-2-enoyl-[acp] + H2O (R04535, EC 4.2.1.59). Catalysed by 3-hydroxyacyl-[acyl-carrier protein] dehydratase / trans-2-decenoyl-[acyl-carrier protein] isomerase: fabA.
(16) trans-Dec-2-enoyl-[acp] <=> Decanoyl-[acp]. Decanoyl-[acp] + NAD+ <=> trans-Dec-2-enoyl-[acp] + NADH + H+ (R04961, EC 1.3.1.9). Catalysed by enoyl-[acyl-carrier protein] reductase I: fabI. Alternatively: Decanoyl-[acp] + NADP+ <=> trans-Dec-2-enoyl-[acp] + NADPH + H+ (R04962, EC 1.3.1.10). Catalysed by enoyl-[acyl-carrier protein] reductase I: fabI.
(17) Decanoyl-[acp] + Malonyl-[acyl-carrier protein] => 3-Oxododecanoyl-[acp]. Decanoyl-[acp] + Malonyl-[acyl-carrier protein] <=> 3-Oxododecanoyl-[acp] + CO2 + Acyl-carrier protein (R04963, EC 2.3.1.179, 2.3.1.41). Catalysed by 3-oxoacyl-[acyl-carrier-protein] synthase I: fabB; 3-oxoacyl-[acyl-carrier-protein] synthase II: LRC39_10230.
(18) 3-Oxododecanoyl-[acp] <=> (3R)-3-Hydroxydodecanoyl-[acyl-carrier protein]. (3R)-3-Hydroxydodecanoyl-[acyl-carrier protein] + NADP+ <=> 3-Oxododecanoyl-[acp] + NADPH + H+ (R04964, EC 1.1.1.100). Catalysed by 3-oxoacyl-[acyl-carrier protein] reductase: LRC39_08430.
(19) (3R)-3-Hydroxydodecanoyl-[acyl-carrier protein] <=> trans-Dodec-2-enoyl-[acp]. (3R)-3-Hydroxydodecanoyl-[acyl-carrier protein] <=> trans-Dodec-2-enoyl-[acp] + H2O (R04965, EC 4.2.1.59). Catalysed by 3-hydroxyacyl-[acyl-carrier protein] dehydratase / trans-2-decenoyl-[acyl-carrier protein] isomerase: fabA.
(20) trans-Dodec-2-enoyl-[acp] <=> Dodecanoyl-[acyl-carrier protein]. Dodecanoyl-[acyl-carrier protein] + NAD+ <=> trans-Dodec-2-enoyl-[acp] + NADH + H+ (R04724, EC 1.3.1.9). Catalysed by enoyl-[acyl-carrier protein] reductase I: fabI. Alternatively: Dodecanoyl-[acyl-carrier protein] + NADP+ <=> trans-Dodec-2-enoyl-[acp] + NADPH + H+ (R04725, EC 1.3.1.10). Catalysed by enoyl-[acyl-carrier protein] reductase I: fabI.
(21) Dodecanoyl-[acyl-carrier protein] + Malonyl-[acyl-carrier protein] => 3-Oxotetradecanoyl-[acp]. Dodecanoyl-[acyl-carrier protein] + Malonyl-[acyl-carrier protein] <=> 3-Oxotetradecanoyl-[acp] + CO2 + Acyl-carrier protein (R04726, EC 2.3.1.179, 2.3.1.41). Catalysed by 3-oxoacyl-[acyl-carrier-protein] synthase I: fabB; 3-oxoacyl-[acyl-carrier-protein] synthase II: LRC39_10230.
(22) 3-Oxotetradecanoyl-[acp] <=> (3R)-3-Hydroxytetradecanoyl-[acyl-carrier protein]. (3R)-3-Hydroxytetradecanoyl-[acyl-carrier protein] + NADP+ <=> 3-Oxotetradecanoyl-[acp] + NADPH + H+ (R04566, EC 1.1.1.100). Catalysed by 3-oxoacyl-[acyl-carrier protein] reductase: LRC39_08430.
(23) (3R)-3-Hydroxytetradecanoyl-[acyl-carrier protein] <=> trans-Tetradec-2-enoyl-[acp]. (3R)-3-Hydroxytetradecanoyl-[acyl-carrier protein] <=> trans-Tetradec-2-enoyl-[acp] + H2O (R04568, EC 4.2.1.59). Catalysed by 3-hydroxyacyl-[acyl-carrier protein] dehydratase / trans-2-decenoyl-[acyl-carrier protein] isomerase: fabA.
(24) trans-Tetradec-2-enoyl-[acp] <=> Tetradecanoyl-[acp]. Tetradecanoyl-[acp] + NAD+ <=> trans-Tetradec-2-enoyl-[acp] + NADH + H+ (R04966, EC 1.3.1.9). Catalysed by enoyl-[acyl-carrier protein] reductase I: fabI. Alternatively: Tetradecanoyl-[acp] + NADP+ <=> trans-Tetradec-2-enoyl-[acp] + NADPH + H+ (R04967, EC 1.3.1.10). Catalysed by enoyl-[acyl-carrier protein] reductase I: fabI.
(25) Tetradecanoyl-[acp] + Malonyl-[acyl-carrier protein] => 3-Oxohexadecanoyl-[acp]. Tetradecanoyl-[acp] + Malonyl-[acyl-carrier protein] <=> 3-Oxohexadecanoyl-[acp] + CO2 + Acyl-carrier protein (R04968, EC 2.3.1.179, 2.3.1.41). Catalysed by 3-oxoacyl-[acyl-carrier-protein] synthase I: fabB; 3-oxoacyl-[acyl-carrier-protein] synthase II: LRC39_10230.
(26) 3-Oxohexadecanoyl-[acp] <=> (3R)-3-Hydroxypalmitoyl-[acyl-carrier protein]. (3R)-3-Hydroxypalmitoyl-[acyl-carrier protein] + NADP+ <=> 3-Oxohexadecanoyl-[acp] + NADPH + H+ (R04543, EC 1.1.1.100). Catalysed by 3-oxoacyl-[acyl-carrier protein] reductase: LRC39_08430.
(27) (3R)-3-Hydroxypalmitoyl-[acyl-carrier protein] <=> trans-Hexadec-2-enoyl-[acp]. (3R)-3-Hydroxypalmitoyl-[acyl-carrier protein] <=> trans-Hexadec-2-enoyl-[acp] + H2O (R04544, EC 4.2.1.59). Catalysed by 3-hydroxyacyl-[acyl-carrier protein] dehydratase / trans-2-decenoyl-[acyl-carrier protein] isomerase: fabA.
(28) trans-Hexadec-2-enoyl-[acp] <=> Hexadecanoyl-[acp]. Hexadecanoyl-[acp] + NAD+ <=> trans-Hexadec-2-enoyl-[acp] + NADH + H+ (R04969, EC 1.3.1.9). Catalysed by enoyl-[acyl-carrier protein] reductase I: fabI. Alternatively: Hexadecanoyl-[acp] + NADP+ <=> trans-Hexadec-2-enoyl-[acp] + NADPH + H+ (R04970, EC 1.3.1.10). Catalysed by enoyl-[acyl-carrier protein] reductase I: fabI.

Further reactions
Acetyl-CoA <=> Malonyl-CoA. ATP + Acetyl-CoA + HCO3- <=> ADP + Orthophosphate + Malonyl-CoA (R00742, EC 6.4.1.2). Catalysed by acetyl-CoA carboxylase, biotin carboxylase subunit: accC (LRC39_12445); acetyl-CoA carboxylase carboxyl transferase subunit beta: accD (LRC39_00380); acetyl-CoA carboxylase biotin carboxyl carrier protein: accB (LRC39_12450).
Hexadecanoic acid => Palmitoyl-CoA. ATP + Hexadecanoic acid + CoA <=> AMP + Palmitoyl-CoA + Diphosphate (R01280, EC 6.2.1.3). Catalysed by long-chain-fatty-acid---CoA ligase: LRC39_11040.
Acyl-[acyl-carrier protein] + Malonyl-[acyl-carrier protein] => 3-Oxoacyl-[acyl-carrier protein]. Acyl-[acyl-carrier protein] + Malonyl-[acyl-carrier protein] <=> 3-Oxoacyl-[acyl-carrier protein] + CO2 + Acyl-carrier protein (R02768, EC 2.3.1.179, 2.3.1.41). Catalysed by 3-oxoacyl-[acyl-carrier-protein] synthase I: fabB; 3-oxoacyl-[acyl-carrier-protein] synthase II: LRC39_10230.
3-Oxoacyl-[acyl-carrier protein] <=> (3R)-3-Hydroxyacyl-[acyl-carrier protein]. (3R)-3-Hydroxyacyl-[acyl-carrier protein] + NADP+ <=> 3-Oxoacyl-[acyl-carrier protein] + NADPH + H+ (R02767, EC 1.1.1.100). Catalysed by 3-oxoacyl-[acyl-carrier protein] reductase: LRC39_08430.
(3R)-3-Hydroxyacyl-[acyl-carrier protein] <=> trans-2,3-Dehydroacyl-[acyl-carrier protein]. (3R)-3-Hydroxyacyl-[acyl-carrier protein] <=> trans-2,3-Dehydroacyl-[acyl-carrier protein] + H2O (R10208, EC 4.2.1.59). Catalysed by 3-hydroxyacyl-[acyl-carrier protein] dehydratase / trans-2-decenoyl-[acyl-carrier protein] isomerase: fabA.
trans-2,3-Dehydroacyl-[acyl-carrier protein] <=> Acyl-[acyl-carrier protein]. Acyl-[acyl-carrier protein] + NAD+ <=> trans-2,3-Dehydroacyl-[acyl-carrier protein] + NADH + H+ (R01403, EC 1.3.1.9). Catalysed by enoyl-[acyl-carrier protein] reductase I: fabI.
trans-2,3-Dehydroacyl-[acyl-carrier protein] <=> Acyl-[acyl-carrier protein]. Acyl-[acyl-carrier protein] + NADP+ <=> trans-2,3-Dehydroacyl-[acyl-carrier protein] + NADPH + H+ (R01404, EC 1.3.1.10). Catalysed by enoyl-[acyl-carrier protein] reductase I: fabI.
Hexadecanoyl-[acp] + Malonyl-[acyl-carrier protein] => 3-Oxostearoyl-[acp]. Hexadecanoyl-[acp] + Malonyl-[acyl-carrier protein] <=> 3-Oxostearoyl-[acp] + Acyl-carrier protein + CO2 (R07762, EC 2.3.1.179, 2.3.1.41). Catalysed by 3-oxoacyl-[acyl-carrier-protein] synthase I: fabB; 3-oxoacyl-[acyl-carrier-protein] synthase II: LRC39_10230.
3-Oxostearoyl-[acp] <=> (3R)-3-Hydroxyoctadecanoyl-[acyl-carrier protein]. 3-Oxostearoyl-[acp] + NADPH + H+ <=> (3R)-3-Hydroxyoctadecanoyl-[acyl-carrier protein] + NADP+ (R07763, EC 1.1.1.100). Catalysed by 3-oxoacyl-[acyl-carrier protein] reductase: LRC39_08430.
(2E)-Octadecenoyl-[acp] <=> Octadecanoyl-[acyl-carrier protein]. (2E)-Octadecenoyl-[acp] + NADH + H+ <=> Octadecanoyl-[acyl-carrier protein] + NAD+ (R07765, EC 1.3.1.9). Catalysed by enoyl-[acyl-carrier protein] reductase I: fabI.
trans-Dec-2-enoyl-[acp] <=> cis-Dec-3-enoyl-[acp] (R07639, EC 5.3.3.14). Catalysed by 3-hydroxyacyl-[acyl-carrier protein] dehydratase / trans-2-decenoyl-[acyl-carrier protein] isomerase: fabA.
Long-chain fatty acid => Long-chain acyl-CoA. ATP + Long-chain fatty acid + CoA <=> AMP + Diphosphate + Long-chain acyl-CoA (R00390, EC 6.2.1.3). Catalysed by long-chain-fatty-acid---CoA ligase: LRC39_11040.

Modules complete in this genome
beta-Oxidation, acyl-CoA synthesis (M00086)
Fatty acid biosynthesis, elongation (M00083)
